Pyrimidine metabolism in Helicobacter pylori oki422
Subsystem of 1382924.3 (emmamglass/PATHGENN), a genome-scale metabolic model of Helicobacter pylori oki422. It holds 42 reactions and 34 genes.
The model file names no subsystems; reactions are grouped by the subsystem or pathway that their identifiers have in BiGG, VMH, KEGG or MetaCyc, so a group may be only a fragment of its pathway.
Gene identifiers with a prefix, such as hpyb:HPOKI102_00820, appear to be sequence matches in KEGG and can belong to other species.

1. 2',3'-Cyclic UMP 3'-nucleotidohydrolase, EC 3.1.4.16
   2',3'-Cyclic UMP + H2O <=> 3'-UMP + H+  (cytosol)
   Genes: hpyb:HPOKI102_00820

2. 3'-nucleotidase (3'-UMP), EC 3.1.3.6
   H2O + 3'-UMP => Uridine + Phosphate  (cytosol)
   Genes: hpyb:HPOKI102_00820

3. Cytidine Deaminase, EC 3.5.4.5
   H2O + H+ + Cytidine <=> NH3 + Uridine  (cytosol)
   Genes: dau:Daud_2046

4. 2',3'-Cyclic CMP 3'-nucleotidohydrolase, EC 3.1.4.16
   2',3'-Cyclic CMP + H2O <=> 3'-CMP + H+  (cytosol)
   Genes: hpyb:HPOKI102_00820

5. 3'-nucleotidase (3'-cMP), EC 3.1.3.6
   H2O + 3'-CMP => Cytidine + Phosphate  (cytosol)
   Genes: hpyb:HPOKI102_00820

6. CARBPSYN-RXN, EC 6.3.5.5
   L-Glutamine + H2CO3 + H2O + 2 ATP => Carbamoylphosphate + 2 ADP + Phosphate + L-Glutamate + 2 H+  (cytosol)
   Genes: hpyf:HPOKI422_06590 or haxi:HAALTHF_04080n or hpyf:HPOKI422_04815

7. ASPCARBTRANS-RXN, EC 2.1.3.2
   L-Aspartate + Carbamoylphosphate => Phosphate + H+ + N-Carbamoyl-L-aspartate  (cytosol)
   Genes: hpyc:HPOKI112_02105

8. Dihydroorotase, EC 3.5.2.3
   N-Carbamoyl-L-aspartate + H+ <=> S-Dihydroorotate + H2O  (cytosol)
   Genes: hpyf:HPOKI422_04110 or hpyc:HPOKI112_01620

9. (S)-dihydroorotate:quinone oxidoreductase, EC 1.3.5.2
   Chinone + S-Dihydroorotate <=> Orotate + Quinol  (cytosol)
   Genes: hpyb:HPOKI102_02485

10. OPRT, EC 2.4.2.10
   PPi + H+ + Orotidylic acid <=> PRPP + Orotate  (cytosol)
   Genes: hpyb:HPOKI102_06670

11. 5'-Nucleotidase (Dcmp), EC 3.1.3.-, 3.1.3.5
   dCMP + H2O => Deoxycytidine + Phosphate  (cytosol)
   Genes: hpyb:HPOKI102_04860 or hsd:SD1D_2073 or tnr:Thena_1171

12. Deoxycytidine aminohydrolase, EC 3.5.4.14, 3.5.4.5
   H2O + H+ + Deoxycytidine <=> NH3 + Deoxyuridine  (cytosol)
   Genes: dau:Daud_2046

13. deoxyuridine:orthophosphate 2-deoxy-D-ribosyltransferase, EC 2.4.2.1, 2.4.2.23, 2.4.2.3
   Phosphate + Deoxyuridine <=> Uracil + deoxyribose-1-phosphate  (cytosol)
   Genes: hpyb:HPOKI102_06220 or grl:LPB144_01320

14. ATP:deoxyuridine 5'-phosphotransferase, EC 2.7.1.21
   ATP + Deoxyuridine <=> ADP + H+ + dUMP  (cytosol)

15. 5'-Nucleotidase (Dump), EC 3.1.3.5
   dUMP + H2O => Deoxyuridine + Phosphate  (cytosol)
   Genes: hpyb:HPOKI102_04860 or hsd:SD1D_2073 or tnr:Thena_1171

16. ATP:dUMP phosphotransferase, EC 2.7.4.4, 2.7.4.9
   ATP + H+ + dUMP <=> ADP + dUDP  (cytosol)
   Genes: hpyb:HPOKI102_07450

17. Dudp Phosphotransferase, EC 2.7.4.6
   dUDP + ATP <=> ADP + dUTP  (cytosol)
   Genes: hpyb:HPOKI102_01285

18. Dctp Deaminase, EC 3.5.4.13
   dCTP + H2O + H+ <=> dUTP + NH3  (cytosol)
   Genes: hen:HPSNT_05360

19. Dutp Pyrophosphatase, EC 3.6.1.19, 3.6.1.23
   H2O + dUTP => PPi + 2 H+ + dUMP  (cytosol)
   Genes: hhm:BN341_17700 or hpyb:HPOKI102_02715

20. 5,10-Methylenetetrahydrofolate,Nadph:Dump C-Methyltransferase, EC 2.1.1.148
   5-10-Methylenetetrahydrofolate + dUMP + FADH2 <=> FAD + Tetrahydrofolate + dTMP  (cytosol)
   Genes: hpyb:HPOKI102_07760

21. 5'-nucleotidase (dTMP), EC 3.1.3.35, 3.1.3.5
   dTMP + H2O => Thymidine + Phosphate  (cytosol)
   Genes: hpyb:HPOKI102_04860 or hsd:SD1D_2073 or tnr:Thena_1171

22. Thymidylate Kinase, EC 2.7.4.12, 2.7.4.13, 2.7.4.9
   ATP + H+ + dTMP <=> ADP + dTDP  (cytosol)
   Genes: hpyb:HPOKI102_07450

23. Dtdp Phosphotransferase, EC 2.7.4.6
   dTDP + ATP <=> TTP + ADP  (cytosol)
   Genes: hpyb:HPOKI102_01285

24. 2'-Deoxyuridine 5'-diphosphate:oxidized-thioredoxin, EC 1.17.4.1
   UDP + trdrd <=> H2O + dUDP + trdox  (cytosol)
   Genes: hpyc:HPOKI112_05750 or hpyf:HPOKI422_03625

25. Thioredoxin Reductase (Nadph), EC 1.6.4.5, 1.8.1.9
   trdox + NADPH + H+ <=> trdrd + NADP  (cytosol)
   Genes: hpyb:HPOKI102_02915 or hpyo:HPOK113_1124 or mhad:B586_16720 or tsh:Tsac_0928

26. 2'-Deoxycytidine diphosphate:oxidized-thioredoxin 2'-oxidoreductase, EC 1.17.4.1
   CDP + trdrd <=> H2O + dCDP + trdox  (cytosol)
   Genes: hpyc:HPOKI112_05750 or hpyf:HPOKI422_03625

27. Dcdp Phosphotransferase, EC 2.7.4.6
   dCDP + ATP <=> ADP + dCTP  (cytosol)
   Genes: hpyb:HPOKI102_01285

28. Cytidine-5'-Monophosphate Phosphohydrolase, EC 3.1.3.5, 3.1.3.91
   CMP + H2O => Phosphate + Cytidine  (cytosol)
   Genes: hpyb:HPOKI102_04860 or tnr:Thena_1171

29. ODCase, EC 4.1.1.23
   Orotidylic acid + H+ => CO2 + UMP  (cytosol)
   Genes: hpyb:HPOKI102_00025

30. Rxnqt-4150, EC 3.1.3.5
   H2O + UMP => Phosphate + Uridine  (cytosol)
   Genes: hpyb:HPOKI102_04860 or tnr:Thena_1171

31. Ump Kinase, EC 2.7.4.14, 2.7.4.22, 2.7.4.4
   ATP + H+ + UMP <=> ADP + UDP  (cytosol)
   Genes: hpy:HP0777

32. ATP:UDP phosphotransferase, EC 2.7.4.6
   ATP + UDP <=> ADP + UTP  (cytosol)
   Genes: hpyb:HPOKI102_01285

33. CTP aminohydrolase, EC 3.5.4.13
   H2O + CTP + H+ <=> UTP + NH3  (cytosol)
   Genes: hen:HPSNT_05360

34. CTP synthase, EC 6.3.4.2
   H2O + ATP + L-Glutamine + UTP => ADP + Phosphate + L-Glutamate + CTP + 2 H+  (cytosol)
   Genes: hhm:BN341_18130 or hpyb:HPOKI102_02025

35. ATP:CDP phosphotransferase, EC 2.7.4.6
   CDP + ATP <=> ADP + CTP  (cytosol)
   Genes: hpyb:HPOKI102_01285

36. Utp:Ammonia Ligase (Adp-Forming), EC 6.3.4.2
   ATP + NH3 + UTP => ADP + Phosphate + CTP + 2 H+  (cytosol)
   Genes: hhm:BN341_18130 or hpyb:HPOKI102_02025

37. Atp:2'-Deoxy-5-Hydroxymethylcytidine-5'-Diphosphate Phosphotransferase, EC 2.7.4.6
   2'-Deoxy-5-hydroxymethylcytidine-5'-diphosphate + ATP <=> 2'-Deoxy-5-hydroxymethylcytidine-5'-triphosphate + ADP  (cytosol)
   Genes: hpyb:HPOKI102_01285

38. 5-Methylcytosine aminohydrolase, EC 3.5.4.1
   5-Methylcytosine + H2O + H+ <=> Thymine + NH3  (cytosol)
   Genes: loki:Lokiarch_40350

39. Cytosine aminohydrolase, EC 3.5.4.1
   Cytosine + H2O + H+ => Uracil + NH3  (cytosol)
   Genes: loki:Lokiarch_40350

40. 3-Hydroxypropionate:Nadp+ Oxidoreductase, EC 1.1.1.-, 1.1.1.298
   Hydracrylic acid + NADP <=> 3-Oxopropanoate + NADPH + H+  (cytosol)
   Genes: hpyb:HPOKI102_05755

41. Beta-ureidopropionase, EC 3.5.1.6
   3-Ureidopropanoate + H2O + 2 H+ => CO2 + NH3 + beta-Alanine  (cytosol)
   Genes: sulc:CVO_06135

42. 3-Ureidoisobutyrate amidohydrolase, EC 3.5.1.6
   3-Ureidoisobutyrate + H2O + 2 H+ => L-3-Amino-isobutyrate + CO2 + NH3  (cytosol)
   Genes: sulc:CVO_06135